Carbon metabolism - Mycolicibacterium frederiksbergense
KEGG pathway mfre01200
Organism: Mycolicibacterium frederiksbergense (Prokaryotes > Bacteria > Actinomycetota > Mycolicibacterium)
Genes are placed on KEGG's reference pathway by orthology. The organism may not use every step.
Only part of this genome's gene assignments is listed here.
Class: Pathway map

## Glycine cleavage system (module M00621, complete in this genome)
1) Glycine + Lipoylprotein <=> [Protein]-S8-aminomethyldihydrolipoyllysine + CO2 (R03425, EC 1.4.4.2). Catalysed by glycine cleavage system P protein (glycine dehydrogenase): gcvP (EXE63_28235).
2) [Protein]-S8-aminomethyldihydrolipoyllysine + Tetrahydrofolate <=> Dihydrolipoylprotein + 5,10-Methylenetetrahydrofolate + Ammonia (R04125, EC 2.1.2.10). Catalysed by glycine cleavage system T protein (aminomethyltransferase): gcvT (EXE63_26720).
3) Dihydrolipoylprotein => Lipoylprotein. Dihydrolipoylprotein + NAD+ <=> Lipoylprotein + NADH + H+ (R03815, EC 1.8.1.4). Catalysed by dihydrolipoyl dehydrogenase: lpdA (EXE63_10925).
4) From the substrate of step 2: Glycine + Tetrahydrofolate => Ammonia + 5,10-Methylenetetrahydrofolate. Glycine + Tetrahydrofolate + NAD+ <=> 5,10-Methylenetetrahydrofolate + Ammonia + CO2 + NADH + H+ (R01221, EC 1.4.1.27). Catalysed by glycine cleavage system P protein (glycine dehydrogenase): gcvP; dihydrolipoyl dehydrogenase: lpdA; glycine cleavage system T protein (aminomethyltransferase): gcvT; glycine cleavage system H protein: gcvH (EXE63_28210).

## Citrate cycle, first carbon oxidation, oxaloacetate => 2-oxoglutarate (module M00010, complete in this genome)
1) Oxaloacetate + Acetyl-CoA <=> Citrate. Citrate + CoA <=> Acetyl-CoA + H2O + Oxaloacetate (R00351, EC 2.3.3.1). Catalysed by citrate synthase: EXE63_20475.
2) Citrate => Isocitrate. Citrate <=> cis-Aconitate + H2O (R01325, EC 4.2.1.3). Catalysed by aconitate hydratase A / 2-methylisocitrate dehydratase: acnA (EXE63_30470). Then: Isocitrate <=> cis-Aconitate + H2O (R01900, EC 4.2.1.3). Catalysed by aconitate hydratase A / 2-methylisocitrate dehydratase: acnA. Alternatively: Citrate <=> Isocitrate (R01324, EC 4.2.1.3). Catalysed by aconitate hydratase A / 2-methylisocitrate dehydratase: acnA.
3) Isocitrate => 2-Oxoglutarate. Isocitrate + NADP+ <=> Oxalosuccinate + NADPH + H+ (R01899, EC 1.1.1.42). Catalysed by isocitrate dehydrogenase: EXE63_08340. Then: Oxalosuccinate <=> 2-Oxoglutarate + CO2 (R00268, EC 1.1.1.42). Catalysed by isocitrate dehydrogenase: EXE63_08340. Alternatively: Isocitrate + NADP+ <=> 2-Oxoglutarate + CO2 + NADPH + H+ (R00267, EC 1.1.1.42). Catalysed by isocitrate dehydrogenase: EXE63_08340.

## Glyoxylate cycle (module M00012, complete in this genome)
1) Acetyl-CoA + Oxaloacetate <=> Citrate. Reaction R00351 (EXE63_20475), as in step 1 of module M00010.
2) Citrate => cis-Aconitate. Reaction R01325 (acnA), as in step 2 of module M00010.
3) cis-Aconitate => Isocitrate. Reaction R01900 (acnA), as in step 2 of module M00010.
4) Isocitrate => Glyoxylate. Isocitrate <=> Succinate + Glyoxylate (R00479, EC 4.1.3.1). Catalysed by isocitrate/methylisocitrate lyase: EXE63_27955.
5) Acetyl-CoA + Glyoxylate <=> (S)-Malate. (S)-Malate + CoA <=> Acetyl-CoA + H2O + Glyoxylate (R00472, EC 2.3.3.9). Catalysed by malate synthase: EXE63_28265.
6) (S)-Malate <=> Oxaloacetate. Reaction R00342.

## Pentose phosphate pathway, non-oxidative phase, fructose-6P => ribose-5P (module M00007, complete in this genome)
1) D-Fructose 6-phosphate + D-Glyceraldehyde 3-phosphate <=> D-Erythrose 4-phosphate + D-Xylulose 5-phosphate. Reaction R01067.
2) D-Erythrose 4-phosphate + D-Fructose 6-phosphate <=> Sedoheptulose 7-phosphate + D-Glyceraldehyde 3-phosphate. Sedoheptulose 7-phosphate + D-Glyceraldehyde 3-phosphate <=> D-Erythrose 4-phosphate + D-Fructose 6-phosphate (R08575, EC 2.2.1.2). Catalysed by transaldolase: tal (EXE63_30655).
3) Sedoheptulose 7-phosphate + D-Glyceraldehyde 3-phosphate <=> D-Ribose 5-phosphate + D-Xylulose 5-phosphate. Reaction R01641.
4) D-Xylulose 5-phosphate <=> D-Ribulose 5-phosphate. D-Ribulose 5-phosphate <=> D-Xylulose 5-phosphate (R01529, EC 5.1.3.1). Catalysed by ribulose-phosphate 3-epimerase: rpe (EXE63_25745), rpe (EXE63_30870).
5) D-Ribulose 5-phosphate <=> D-Ribose 5-phosphate. D-Ribose 5-phosphate <=> D-Ribulose 5-phosphate (R01056, EC 5.3.1.6). Catalysed by ribose 5-phosphate isomerase B: EXE63_25030.

## Reductive pentose phosphate cycle (Calvin cycle) (module M00165, partly present)
1) CO2 + D-Ribulose 1,5-bisphosphate => 3-Phospho-D-glycerate. D-Ribulose 1,5-bisphosphate + CO2 + H2O <=> 2 3-Phospho-D-glycerate (R00024, EC 4.1.1.39). Catalysed by ribulose-bisphosphate carboxylase small chain: EXE63_25625.
2) 3-Phospho-D-glycerate <=> 3-Phospho-D-glyceroyl phosphate. Reaction R01512.
3) 3-Phospho-D-glyceroyl phosphate <=> D-Glyceraldehyde 3-phosphate. D-Glyceraldehyde 3-phosphate + Orthophosphate + NAD+ <=> 3-Phospho-D-glyceroyl phosphate + NADH + H+ (R01061, EC 1.2.1.12). Catalysed by glyceraldehyde 3-phosphate dehydrogenase (phosphorylating): gap (EXE63_30710).
4) D-Glyceraldehyde 3-phosphate <=> Glycerone phosphate. Reaction R01015.
5) D-Glyceraldehyde 3-phosphate + Glycerone phosphate <=> D-Fructose 1,6-bisphosphate. D-Fructose 1,6-bisphosphate <=> Glycerone phosphate + D-Glyceraldehyde 3-phosphate (R01068, EC 4.1.2.13). Catalysed by fructose-bisphosphate aldolase, class II: fbaA (EXE63_11600), fbaA (EXE63_15380).
6) D-Fructose 1,6-bisphosphate => D-Fructose 6-phosphate. D-Fructose 1,6-bisphosphate + H2O <=> D-Fructose 6-phosphate + Orthophosphate (R00762, EC 3.1.3.11). Catalysed by fructose-1,6-bisphosphatase II: glpX (EXE63_22360).
7) D-Fructose 6-phosphate + D-Glyceraldehyde 3-phosphate <=> D-Erythrose 4-phosphate + D-Xylulose 5-phosphate. Reaction R01067.
8) D-Erythrose 4-phosphate + Glycerone phosphate => Sedoheptulose 1,7-bisphosphate. Sedoheptulose 1,7-bisphosphate <=> Glycerone phosphate + D-Erythrose 4-phosphate (R01829, EC 4.1.2.13). Catalysed by fructose-bisphosphate aldolase, class II: fbaA.
9) From the product of step 7: D-Erythrose 4-phosphate + D-Fructose 6-phosphate <=> Sedoheptulose 7-phosphate + D-Glyceraldehyde 3-phosphate. Reaction R08575 (tal), as in step 2 of module M00007.
10) From the product of step 8: Sedoheptulose 1,7-bisphosphate => Sedoheptulose 7-phosphate. Reaction R01845.
11) Sedoheptulose 7-phosphate + D-Glyceraldehyde 3-phosphate <=> D-Ribose 5-phosphate + D-Xylulose 5-phosphate. Reaction R01641.
12) D-Ribose 5-phosphate <=> D-Ribulose 5-phosphate. Reaction R01056 (EXE63_25030), as in step 5 of module M00007.
13) From the product of step 11: D-Xylulose 5-phosphate <=> D-Ribulose 5-phosphate. Reaction R01529 (rpe), as in step 4 of module M00007.
14) D-Ribulose 5-phosphate => D-Ribulose 1,5-bisphosphate. Reaction R01523.

## Pentose phosphate pathway (Pentose phosphate cycle) (module M00004, partly present)
1) beta-D-Glucose 6-phosphate => D-Glucono-1,5-lactone 6-phosphate. Reaction R02736 or R10907.
2) D-Glucono-1,5-lactone 6-phosphate => 6-Phospho-D-gluconate. D-Glucono-1,5-lactone 6-phosphate + H2O <=> 6-Phospho-D-gluconate (R02035, EC 3.1.1.31). Catalysed by 6-phosphogluconolactonase: pgl (EXE63_30670).
3) 6-Phospho-D-gluconate => D-Ribulose 5-phosphate. 6-Phospho-D-gluconate + NADP+ <=> D-Ribulose 5-phosphate + CO2 + NADPH + H+ (R01528, EC 1.1.1.44). Catalysed by 6-phosphogluconate dehydrogenase: gnd (EXE63_14665), gndA (EXE63_28290). Alternatively: 6-Phospho-D-gluconate + NAD+ <=> D-Ribulose 5-phosphate + CO2 + NADH + H+ (R10221, EC 1.1.1.343). Catalysed by 6-phosphogluconate dehydrogenase: gnd, gndA.
4) D-Ribulose 5-phosphate <=> D-Xylulose 5-phosphate. Reaction R01529 (rpe), as in step 4 of module M00007.
5) From the product of step 3: D-Ribulose 5-phosphate <=> D-Ribose 5-phosphate. Reaction R01056 (EXE63_25030), as in step 5 of module M00007.
6) D-Ribose 5-phosphate + D-Xylulose 5-phosphate <=> Sedoheptulose 7-phosphate + D-Glyceraldehyde 3-phosphate. Reaction R01641.
7) Sedoheptulose 7-phosphate + D-Glyceraldehyde 3-phosphate <=> D-Erythrose 4-phosphate + D-Fructose 6-phosphate. Reaction R08575 (tal), as in step 2 of module M00007.
8) D-Erythrose 4-phosphate + D-Xylulose 5-phosphate <=> D-Fructose 6-phosphate + D-Glyceraldehyde 3-phosphate. Reaction R01067.
9) D-Fructose 6-phosphate <=> alpha-D-Glucose 6-phosphate. Reaction R13199.
10) alpha-D-Glucose 6-phosphate => beta-D-Glucose 6-phosphate. Reaction R02739.

## Citrate cycle (TCA cycle, Krebs cycle) (module M00009, partly present)
1) Acetyl-CoA + Oxaloacetate <=> Citrate. Reaction R00351 (EXE63_20475), as in step 1 of module M00010.
2) Citrate => Isocitrate. Reaction R01325 (acnA), as in step 2 of module M00010. Then: Reaction R01900 (acnA), as in step 2 of module M00010. Alternatively: Reaction R01324 (acnA), as in step 2 of module M00010.
3) Isocitrate => 2-Oxoglutarate. Reaction R01899 (EXE63_08340), as in step 3 of module M00010. Then: Reaction R00268 (EXE63_08340), as in step 3 of module M00010. Alternatively: Reaction R00267 (EXE63_08340), as in step 3 of module M00010.
4) 2-Oxoglutarate + Enzyme N6-(lipoyl)lysine => [Dihydrolipoyllysine-residue succinyltransferase] S-succinyldihydrolipoyllysine. 2-Oxoglutarate + Thiamin diphosphate <=> 3-Carboxy-1-hydroxypropyl-ThPP + CO2 (R00621, EC 1.2.4.2). Catalysed by multifunctional 2-oxoglutarate metabolism enzyme: EXE63_23215. Then: 3-Carboxy-1-hydroxypropyl-ThPP + Enzyme N6-(lipoyl)lysine <=> [Dihydrolipoyllysine-residue succinyltransferase] S-succinyldihydrolipoyllysine + Thiamin diphosphate (R03316, EC 1.2.4.2). Catalysed by multifunctional 2-oxoglutarate metabolism enzyme: EXE63_23215. Alternatively: 2-Oxoglutarate + Enzyme N6-(lipoyl)lysine <=> [Dihydrolipoyllysine-residue succinyltransferase] S-succinyldihydrolipoyllysine + CO2 (R01700, EC 1.2.4.2). Catalysed by multifunctional 2-oxoglutarate metabolism enzyme: EXE63_23215.
5) [Dihydrolipoyllysine-residue succinyltransferase] S-succinyldihydrolipoyllysine => Succinyl-CoA + Enzyme N6-(dihydrolipoyl)lysine. Succinyl-CoA + Enzyme N6-(dihydrolipoyl)lysine <=> CoA + [Dihydrolipoyllysine-residue succinyltransferase] S-succinyldihydrolipoyllysine (R02570, EC 2.3.1.61). Catalysed by multifunctional 2-oxoglutarate metabolism enzyme: EXE63_23215.
6) Enzyme N6-(dihydrolipoyl)lysine => Enzyme N6-(lipoyl)lysine. Enzyme N6-(dihydrolipoyl)lysine + NAD+ <=> Enzyme N6-(lipoyl)lysine + NADH + H+ (R07618, EC 1.8.1.4). Catalysed by dihydrolipoyl dehydrogenase: lpdA.
7) Succinyl-CoA <=> Succinate. ATP + Succinate + CoA <=> ADP + Orthophosphate + Succinyl-CoA (R00405, EC 6.2.1.5). Catalysed by succinyl-CoA synthetase alpha subunit: sucD (EXE63_21075); succinyl-CoA synthetase beta subunit: sucC (EXE63_21070).
8) Succinate <=> Fumarate. Quinone + Succinate <=> Hydroquinone + Fumarate (R02164, EC 1.3.5.1). Catalysed by succinate dehydrogenase flavoprotein subunit: EXE63_13450; succinate dehydrogenase cytochrome b subunit: sdhC (EXE63_08225).
9) Fumarate <=> (S)-Malate. (S)-Malate <=> Fumarate + H2O (R01082, EC 4.2.1.2). Catalysed by fumarate hydratase, class II: EXE63_22355.
10) (S)-Malate => Oxaloacetate. Reaction R00342 or R00361.

## Further reactions
- Propanoyl-CoA => (S)-Methylmalonyl-CoA. ATP + Propanoyl-CoA + HCO3- <=> ADP + Orthophosphate + (S)-Methylmalonyl-CoA (R01859, EC 6.4.1.3). Catalysed by propionyl-CoA/long-chain acyl-CoA carboxylase carboxyl transferase subunit: EXE63_07760.
- (S)-Methylmalonyl-CoA => (R)-Methylmalonyl-CoA. (R)-Methylmalonyl-CoA <=> (S)-Methylmalonyl-CoA (R02765, EC 5.1.99.1). Catalysed by methylmalonyl-CoA/ethylmalonyl-CoA epimerase: mce (EXE63_23815).
- (R)-Methylmalonyl-CoA <=> Succinyl-CoA (R00833, EC 5.4.99.2). Catalysed by methylmalonyl-CoA mutase, C-terminal domain: EXE63_24055.
- Acetoacetyl-CoA <=> Acetyl-CoA. 2 Acetyl-CoA <=> CoA + Acetoacetyl-CoA (R00238, EC 2.3.1.9). Catalysed by acetyl-CoA C-acetyltransferase: EXE63_23820.
- (2S)-Ethylmalonyl-CoA <=> (2R)-Ethylmalonyl-CoA (R09979, EC 5.1.99.1). Catalysed by methylmalonyl-CoA/ethylmalonyl-CoA epimerase: mce.
- D-Fructose 6-phosphate => D-Fructose 1,6-bisphosphate. ATP + D-Fructose 6-phosphate <=> ADP + D-Fructose 1,6-bisphosphate (R00756, EC 2.7.1.11). Catalysed by ATP-dependent phosphofructokinase / diphosphate-dependent phosphofructokinase: EXE63_04210.
- Phosphoenolpyruvate => Pyruvate. ATP + Pyruvate <=> ADP + Phosphoenolpyruvate (R00200, EC 2.7.1.40). Catalysed by pyruvate kinase: pyk (EXE63_27145).
- D-Ribulose 1,5-bisphosphate => 2-Phosphoglycolate + 3-Phospho-D-glycerate. D-Ribulose 1,5-bisphosphate + Oxygen <=> 3-Phospho-D-glycerate + 2-Phosphoglycolate (R03140, EC 4.1.1.39). Catalysed by ribulose-bisphosphate carboxylase small chain: EXE63_25625.
- Hydrogen peroxide => Oxygen. 2 Hydrogen peroxide <=> Oxygen + 2 H2O (R00009, EC 1.11.1.6). Catalysed by catalase: EXE63_08540.
- Acetyl phosphate <=> Acetyl-CoA. Acetyl-CoA + Orthophosphate <=> CoA + Acetyl phosphate (R00230, EC 2.3.1.8). Catalysed by phosphate acetyltransferase: EXE63_11400.
- Acetate => Acetyl-CoA. ATP + Acetate + CoA <=> AMP + Diphosphate + Acetyl-CoA (R00235, EC 6.2.1.1). Catalysed by acetyl-CoA synthetase: acs (EXE63_18075).
- O-Phospho-L-serine => L-Serine. O-Phospho-L-serine + H2O <=> L-Serine + Orthophosphate (R00582, EC 3.1.3.3). Catalysed by phosphoserine phosphatase: serB (EXE63_04405).
- (Z)-But-2-ene-1,2,3-tricarboxylate <=> (2S,3R)-3-Hydroxybutane-1,2,3-tricarboxylate. (2S,3R)-3-Hydroxybutane-1,2,3-tricarboxylate <=> (Z)-But-2-ene-1,2,3-tricarboxylate + H2O (R04425, EC 4.2.1.99). Catalysed by aconitate hydratase A / 2-methylisocitrate dehydratase: acnA.
- Pyruvate => Acetyl-CoA. Pyruvate + CoA + NAD+ <=> Acetyl-CoA + CO2 + NADH + H+ (R00209, EC 1.2.1.104). Catalysed by pyruvate dehydrogenase E1 component: aceE (EXE63_26480); dihydrolipoyl dehydrogenase: lpdA.
- 2-Oxoglutarate => Succinyl-CoA. 2-Oxoglutarate + CoA + NAD+ <=> Succinyl-CoA + CO2 + NADH + H+ (R08549, EC 1.2.1.105). Catalysed by dihydrolipoyl dehydrogenase: lpdA; multifunctional 2-oxoglutarate metabolism enzyme: EXE63_23215.
- D-Gluconic acid => 6-Phospho-D-gluconate. ATP + D-Gluconic acid <=> ADP + 6-Phospho-D-gluconate (R01737, EC 2.7.1.12). Catalysed by gluconokinase: EXE63_27560.
- Formaldehyde => Formate. Formaldehyde + NAD+ + H2O <=> Formate + NADH + H+ (R00604, EC 1.2.1.46). Catalysed by glutathione-independent formaldehyde dehydrogenase: fdhA (EXE63_14815).
- Formaldehyde => Formate. 2 Formaldehyde + H2O <=> Formate + Methanol (R00614, EC 1.2.98.1). Catalysed by formaldehyde dismutase / methanol dehydrogenase: mdo (EXE63_17445).
- Formamide => Formate + Ammonia. Formamide + H2O <=> Formate + Ammonia (R00524, EC 3.5.1.49). Catalysed by formamidase: EXE63_19020.

## Modules complete in this genome
- Citrate cycle, first carbon oxidation, oxaloacetate => 2-oxoglutarate (M00010)
- Citrate cycle, second carbon oxidation, 2-oxoglutarate => oxaloacetate (M00011)
- Glyoxylate cycle (M00012)
- Glycolysis, core module involving three-carbon compounds (M00002)
- Glycolysis (Embden-Meyerhof pathway), glucose => pyruvate (M00001)
- Pentose phosphate pathway, non-oxidative phase, fructose-6P => ribose-5P (M00007)
- Glycine cleavage system (M00621)
- Phosphate acetyltransferase-acetate kinase pathway, acetyl-CoA => acetate (M00579)
